One subsystem of Generated by homology with MetaCyc database (JunGeng/Microbiota-D3), a genome-scale metabolic model of Parabacteroides distasonis ATCC 8503: 3 reactions and 8 genes.

reaction | equation | compartment | EC | gene rule | PMID
glucokinase;alpha-D-glucopyranose 6-kinase;ATP:D-glucose 6-phosphotransferase;hexokinase | ATP + D-Glucose => ADP + D-glucose-6-phosphate + H+ | system | 2.7.1.1, 2.7.1.2 | FQN59_RS16840 [WP_005854871.1] or WP_005862069.1 or WP_008779090.1 or WP_011966581.1 or WP_011967045.1 or WP_011967069.1 | -
phosphoglucomutase;alpha-phosphoglucomutase | alpha-D-glucopyranose 1-phosphate <=> D-glucose-6-phosphate | system | 5.4.2.2 | WP_011966690.1 | -
amylomaltase;maltotriose alpha-1,4-glucanotransferase;maltotriose 4-alpha-glucanotransferase;maltotriose alpha-1,4-D-glucanotransferase | D-Glucose + maltotetraose <=> Maltose + maltotriose | system | 2.4.1.25 | WP_011965851.1 | -

Genes: FQN59_RS16840, WP_005862069.1, WP_008779090.1, WP_011966581.1, WP_011967045.1, WP_011967069.1, WP_011965851.1, WP_011966690.1

Subsystem: glycogen degradation I